Path2Models BMID000000142651: Porphyrin and chlorophyll metabolism
Organism: Morganella morganii subsp. morganii KT
48 reactions and 37 genes.
The model assigns no subsystems; reactions are grouped by the KEGG pathway of their KEGG reaction, so a group may be only a fragment of its pathway. Arrows are two-way because the pipeline did not curate directions.

reaction | equation | compartment | EC | gene rule | PMID
MNXR59111_i: NADH:cob(III)alamine oxidoreductase | H(+) + 2 H2O + NAD(+) + 2 cob(II)alamin <=> 2 H(+) + NADH(2-) + 2 hydroxocobalamin | intracellular | 1.16.1.3 | MU9_769 | -
MNXR55622_i: protoheme IX farnesyltransferase | H2O + heme b + Farnesyl diphosphate <=> diphosphate(3-) + ferroheme o | intracellular | 2.5.1.- | MU9_3252 | -
MNXR48752_i: L-glutamate:tRNA(Glu) ligase (AMP-forming) | ATP + L-glutamate + tRNA(Glu) <=> diphosphate(3-) + AMP + L-glutamyl-tRNA(Glu) | intracellular | 6.1.1.17, 6.1.1.24 | MU9_2863 | -
MNXR48203_i: L-glutamate-semialdehyde: NADP+ oxidoreductase(L-glutamyl-tRNA(Glu)-forming) | H(+) + NADPH + L-glutamyl-tRNA(Glu) <=> (S)-4-amino-5-oxopentanoic acid zwitterion + NADP(+) + tRNA(Glu) | intracellular | 1.2.1.70 | MU9_1990 | -
MNXR2422_i: (S)-4-Amino-5-oxopentanoate 4,5-aminomutase | 5-aminolevulinate <=> (S)-4-amino-5-oxopentanoic acid zwitterion | intracellular | 5.4.3.8 | MU9_1146 | -
MNXR55165_i: R05812 | H(+) + cobalt-precorrin-6A + NADPH <=> NADP(+) + cobalt-dihydro-precorrin 6 | intracellular | 1.3.1.54 | MU9_1006 | -
MNXR60512_i: R07774 | CO(2) + S-adenosyl-L-homocysteine + cobalt-precorrin-7 <=> S-adenosyl-L-methionine + cobalt-dihydro-precorrin 6 | intracellular | 2.1.1.- | MU9_1011 | -
MNXR1273_i: coproporphyrinogen-III:S-adenosyl-L-methionine oxidoreductase(decarboxylating) | 2 CO(2) + 2 5'-deoxyadenosine + protoporphyrinogen(2-) + 2 L-methionine zwitterion <=> 2 S-adenosyl-L-methionine + coproporphyrinogen III(4-) | intracellular | 1.3.99.22 | MU9_1247 or MU9_609 or MU9_1719 | -
MNXR32574_i: S-adenosyl-L-methionine:uroporphyrin-III C-methyltransferase | H(+) + 2 S-adenosyl-L-homocysteine + dihydrosirohydrochlorin <=> 2 S-adenosyl-L-methionine + uroporphyrinogen III(8-) | intracellular | 2.1.1.107 | MU9_1016 or MU9_242 | -
MNXR59918_i: S-adenosyl-L-methionine:cobalt-factor-II C20-methyltransferase | H(+) + S-adenosyl-L-homocysteine + cobalt-factor III <=> S-adenosyl-L-methionine + cobalt-sirohydrochlorin | intracellular | 2.1.1.151 | MU9_1004 | -
MNXR30917_i: R05809 | S-adenosyl-L-homocysteine + cobalt-precorrin 4 <=> S-adenosyl-L-methionine + cobalt-precorrin 3 | intracellular | 2.1.1.131 | MU9_1007 | -
MNXR30918_i: cobalt-precorrin-4 methyltransferase | H(+) + S-adenosyl-L-homocysteine + cobalt-precorrin 5 <=> S-adenosyl-L-methionine + cobalt-precorrin 4 | intracellular | 2.1.1.133 | MU9_1009 | -
MNXR60513_i: S-adenosyl-L-methionine:precorrin-7 C15-methyltransferase (C-12-decarboxylating) | H(+) + S-adenosyl-L-homocysteine + cobalt-precorrin-8X <=> S-adenosyl-L-methionine + cobalt-precorrin-7 | intracellular | 2.1.1.196 | MU9_1010 | -
MNXR32098_i: S-adenosyl-L-methionine:precorrin-4 C20-methyltransferase | H(+) + precorrin-3A(7-) + S-adenosyl-L-homocysteine <=> S-adenosyl-L-methionine + dihydrosirohydrochlorin | intracellular | 2.1.1.130 | MU9_1004 | -
MNXR4114_i: S-adenosyl-L-methionine:precorrin-3B C17-methyltransferase | 2 H(+) + precorrin-4(8-) + S-adenosyl-L-homocysteine <=> precorrin-3B(7-) + S-adenosyl-L-methionine | intracellular | 2.1.1.131 | MU9_1007 | -
MNXR4113_i: S-adenosyl-L-methionine:precorrin-4 C11 methyltransferase | H(+) + precorrin-5(8-) + S-adenosyl-L-homocysteine <=> precorrin-4(8-) + S-adenosyl-L-methionine | intracellular | 2.1.1.133 | MU9_1009 | -
MNXR60511_i: S-adenosyl-L-methionine:cobalt-precorrin-5B (C1)-methyltransferase | 2 H(+) + S-adenosyl-L-homocysteine + cobalt-precorrin-6A <=> S-adenosyl-L-methionine + Cobalt-precorrin 5B | intracellular | 2.1.1.195 | MU9_1012 | -
MNXR60510_i: cobalt-precorrin 5A acylhydrolase | H(+) + acetaldehyde + Cobalt-precorrin 5B <=> 2 H(+) + H2O + cobalt-precorrin 5 | intracellular | 3.7.1.12 | MU9_1008 | -
MNXR59917_i: sirohydrochlorin cobalt-lyase | H(+) + cobalt-sirohydrochlorin <=> Co(2+) + sirohydrochlorin | intracellular | 4.99.1.3 | MU9_1005 | -
MNXR5288_i: Uroporphyrinogen-III carboxy-lyase | 4 H(+) + uroporphyrinogen III(8-) <=> 4 CO(2) + coproporphyrinogen III(4-) | intracellular | 4.1.1.37 | MU9_710 | -
MNXR1272_i: Coproporphyrinogen:oxygen oxidoreductase(decarboxylating) | 2 H(+) + dioxygen + coproporphyrinogen III(4-) <=> 2 CO(2) + 2 H2O + protoporphyrinogen(2-) | intracellular | 1.3.3.3 | MU9_1719 or MU9_1247 or MU9_609 | -
MNXR5289_i: Uroporphyrinogen I carboxy-lyase | 4 H(+) + uroporphyrinogen I <=> 4 CO(2) + coproporphyrinogen I | intracellular | 4.1.1.37 | MU9_710 | -
MNXR5061_i: L-threonine-O-3-phosphate carboxy-lyase | H(+) + O-phosphonato-L-threonine(2-) <=> CO(2) + (R)-1-ammoniopropan-2-yl phosphate(1-) | intracellular | 4.1.1.81 | MU9_1017 | -
MNXR469_i: adenosylcobyric acid:(R)-1-aminopropan-2-yl phosphate ligase | H(+) + ADP + adenosylcobinamide phosphate(1-) + phosphate <=> (R)-1-ammoniopropan-2-yl phosphate(1-) + ATP + adenosylcobyrate | intracellular | 6.3.1.10 | MU9_1014 | -
MNXR36170_i: R05225 | 4 H(+) + 4 ADP + adenosylcobyrate + 4 L-glutamate + 4 phosphate <=> adenosylcob(III)yrinate a,c-diamide + 4 H2O + 4 ATP + 4 L-glutamine zwitterion | intracellular | 6.3.5.10 | MU9_999 | -
MNXR55175_i: ATP:cob(I)yrinic acid-a,c-diamide Cobeta-adenosyltransferase | H(+) + ATP + Cob(I)yrinate a,c diamide <=> adenosylcob(III)yrinate a,c-diamide + triphosphate(4-) | intracellular | 2.5.1.17 | MU9_992 | -
MNXR1053_i: ATP:cobinamide Cobeta-adenosyltransferase | H(+) + cob(I)inamide + ATP <=> triphosphate(4-) + adenosylcobinamide | intracellular | 2.5.1.17 | MU9_992 | -
MNXR495_i: R05221 | H(+) + ADP + adenosylcobinamide phosphate(1-) <=> ATP + adenosylcobinamide | intracellular | 2.7.1.156 | MU9_998 | -
MNXR60183_i: R06558 | H(+) + GTP + adenosylcobinamide <=> H(+) + GDP(2-) + adenosylcobinamide phosphate(1-) | intracellular | 2.7.1.156 | MU9_998 | -
MNXR356_i: R05222 | H(+) + GTP + adenosylcobinamide phosphate(1-) <=> diphosphate(3-) + adenosylcobinamide-GDP | intracellular | 2.7.7.62 | MU9_998 | -
MNXR496_i: R05223 | H(+) + GMP(3-) + adenosylcobalamin <=> adenosylcobinamide-GDP + alpha-ribazole | intracellular | 2.7.8.26 | MU9_997 | -
MNXR468_i: adenosylcobyric acid:(R)-1-aminopropan-2-ol ligase (ADP-forming) | H(+) + adenosylcobinamide + ADP + phosphate <=> (2R)-2-hydroxypropylammonium + ATP + adenosylcobyrate | intracellular | 6.3.1.10 | MU9_1014 | -
MNXR494_i: adenosylcobinamide amidohydrolase | H2O + adenosylcobinamide <=> (2R)-2-hydroxypropylammonium + adenosylcobyrate | intracellular | 3.5.1.90 | MU9_1014 | -
MNXR39725_i: ATP:cob(I)alamin Co-beta-adenosyltransferase | H(+) + ATP + cob(I)alamin <=> triphosphate(4-) + adenosylcobalamin | intracellular | 2.5.1.17 | MU9_1036 | -
MNXR36169_i: R05224 | 2 H2O + 2 ATP + 2 L-glutamine zwitterion + hydrogenobyrinate <=> 2 H(+) + 2 ADP + 2 L-glutamate + 2 phosphate + hydrogenobyrinate a,c-diamide | intracellular | 6.3.5.9 | MU9_1015 | -
MNXR36227_i: cobyrinate:L-glutamine amido-ligase (ADP-forming) | 2 H(+) + 2 ADP + 2 L-glutamate + 2 phosphate + cob(II)yrinic acid a,c diamide(4-) <=> cob(II)yrinate(6-) + 2 H2O + 2 ATP + 2 L-glutamine zwitterion | intracellular | 6.3.5.11 | MU9_1015 | -
MNXR55166_i: R05814 | cob(II)yrinate(6-) <=> cobalt-precorrin-8X | intracellular | 5.4.1.2 | MU9_1013 | -
MNXR61165_i: protoporphyrinogen IX:menaquinone oxidoreductase | Protoporphyrin + 3 Menaquinol <=> protoporphyrinogen(2-) + 3 Menaquinone | intracellular | 1.3.5.3 | MU9_775 | -
MNXR56673_i: protoporphyrinogen-IX:oxygen oxidoreductase | 3 hydrogen peroxide + Protoporphyrin <=> protoporphyrinogen(2-) + 3 dioxygen | intracellular | 1.3.3.4 | MU9_775 | -
MNXR2250_i: Fe(II):oxygen oxidoreductase | 4 H(+) + 4 Fe(2+) + dioxygen <=> 4 Fe(3+) + 2 H2O | intracellular | 1.16.3.1 | MU9_1943 | -
MNXR5287_i: Hydroxymethylbilane hydro-lyase(cyclizing) | H2O + uroporphyrinogen III(8-) <=> preuroporphyrinogen(8-) | intracellular | 4.2.1.75 | MU9_241 | -
MNXR2980_i: porphobilinogen:(4-[2-carboxyethyl]-3-[carboxymethyl]pyrrol-2-yl)methyltransferase (hydrolysing) | H2O + 4 porphobilinogen(1-) <=> 4 NH4(+) + preuroporphyrinogen(8-) | intracellular | 2.5.1.61, 4.2.1.24, 4.3.1.8 | MU9_240 | -
MNXR32809_i: precorrin-6Y:NADP+ oxidoreductase | H(+) + H(+) + precorrin-6A + NADPH <=> NADP(+) + precorrin-6B | intracellular | 1.3.1.54 | MU9_1006 | -
MNXR55401_i: protoheme ferro-lyase (protoporphyrin-forming) | 2 H(+) + heme b <=> Fe(2+) + Protoporphyrin | intracellular | 4.99.1.1 | MU9_3212 | -
MNXR4380_i: 5-aminolevulinate hydro-lyase (adding 5-aminolevulinate and cyclizing; porphobilinogen-forming) | H(+) + 2 H2O + porphobilinogen(1-) <=> 2 5-aminolevulinate | intracellular | 4.2.1.24 | MU9_1952 | -
MNXR32101_i: Precorrin 8X 11,12-methylmutase | H(+) + precorrin-8X(7-) <=> hydrogenobyrinate | intracellular | 5.4.1.2 | MU9_1013 | -
MNXR3837_i: Nicotinate-nucleotide:dimethylbenzimidazole phospho-D-ribosyltransferase | H(+) + alpha-ribazole 5'-phosphate(2-) + nicotinate <=> 5,6-dimethylbenzimidazole + nicotinate beta-D-ribonucleotide | intracellular | 2.4.2.21 | MU9_995 | -
MNXR5062_i: ATP:L-threonine O-phosphotransferase | H(+) + O-phosphonato-L-threonine(2-) + ADP <=> L-threonine zwitterion + ATP | intracellular | 2.7.1.177 | MU9_1018 | -